Cardiolipin Biosynthesis CL(16:0/22:5(7Z,10Z,13Z,16Z,19Z)/18:1(9Z)/18:2(9Z,12Z)) (SMP0208024)

Organism: Homo sapiens
Category: Metabolic

Description
Cardiolipin (CL) is an important component of the inner mitochondrial membrane where it constitutes about 20% of the total lipid composition. It is essential for the optimal function of numerous enzymes that are involved in mitochondrial energy metabolism (Wikipedia). Cardiolipin biosynthesis occurs mainly in the mitochondria, but there also exists an alternative synthesis route for CDP-diacylglycerol that takes place in the endoplasmic reticulum. This second route may supplement this pathway. All membrane-localized enzymes are coloured dark green in the image. First, dihydroxyacetone phosphate (or glycerone phosphate) from glycolysis is used by the cytosolic enzyme glycerol-3-phosphate dehydrogenase [NAD(+)] to synthesize sn-glycerol 3-phosphate. Second, the mitochondrial outer membrane enzyme glycerol-3-phosphate acyltransferase esterifies an acyl-group to the sn-1 position of sn-glycerol 3-phosphate to form 1-acyl-sn-glycerol 3-phosphate (lysophosphatidic acid or LPA). Third, the enzyme 1-acyl-sn-glycerol-3-phosphate acyltransferase converts LPA into phosphatidic acid (PA or 1,2-diacyl-sn-glycerol 3-phosphate) by esterifying an acyl-group to the sn-2 position of the glycerol backbone. PA is then transferred to the inner mitochondrial membrane to continue cardiolipin synthesis. Fourth, magnesium-dependent phosphatidate cytidylyltransferase catalyzes the conversion of PA into CDP-diacylglycerol. Fifth, CDP-diacylglycerol--glycerol-3-phosphate 3-phosphatidyltransferase synthesizes phosphatidylglycerophosphate (PGP). Sixth, phosphatidylglycerophosphatase and protein-tyrosine phosphatase dephosphorylates PGP to form phosphatidylglycerol (PG). Last, cardiolipin synthase catalyzes the synthesis of cardiolipin by transferring a phosphatidyl group from a second CDP-diacylglycerol to PG. It requires a divalent metal cation cofactor.

Proteins
Glycerol-3-phosphate dehydrogenase [NAD(+)], cytoplasmic (GPD1, P21695); 1-Acyl-sn-glycerol-3-phosphate acyltransferase epsilon (AGPAT5, Q9NUQ2); Phosphatidate cytidylyltransferase 2 (CDS2, O95674); CDP-diacylglycerol--glycerol-3-phosphate 3-phosphatidyltransferase, mitochondrial (PGS1, Q32NB8); Phosphatidylglycerophosphatase and protein-tyrosine phosphatase 1 (PTPMT1, Q8WUK0); Cardiolipin synthase (CRLS1, Q9UJA2); Glycerol-3-phosphate acyltransferase

Genes in the diagram
GPAM

Metabolites
CDP-DG(16:0/22:5(7Z,10Z,13Z,16Z,19Z)); CDP-DG(18:1(9Z)/18:2(9Z,12Z)); Clupanodonoyl-CoA; Coenzyme A; Cytidine monophosphate; Cytidine triphosphate; Dihydroxyacetone phosphate; Glycerol 3-phosphate; Hydrogen Ion; LysoPA(16:0/0:0); NAD; NADH; PA(16:0/22:5(7Z,10Z,13Z,16Z,19Z)); PG(16:0/16:0); PGP(16:0/22:5(7Z,10Z,13Z,16Z,19Z)); Phosphate; Pyrophosphate; Water

Reactions among these elements
1. Dihydroxyacetone phosphate + NADH => Glycerol 3-phosphate + NAD; enzyme: Glycerol-3-phosphate dehydrogenase [NAD(+)], cytoplasmic (GPD1)
2. LysoPA(16:0/0:0) + Clupanodonoyl-CoA => PA(16:0/22:5(7Z,10Z,13Z,16Z,19Z)) + Coenzyme A; enzyme: 1-Acyl-sn-glycerol-3-phosphate acyltransferase epsilon (AGPAT5)
3. Cytidine triphosphate + PA(16:0/22:5(7Z,10Z,13Z,16Z,19Z)) => Pyrophosphate + CDP-DG(16:0/22:5(7Z,10Z,13Z,16Z,19Z)); enzyme: Phosphatidate cytidylyltransferase 2 (CDS2)
4. CDP-DG(16:0/22:5(7Z,10Z,13Z,16Z,19Z)) + Glycerol 3-phosphate => PGP(16:0/22:5(7Z,10Z,13Z,16Z,19Z)) + Cytidine monophosphate; enzyme: CDP-diacylglycerol--glycerol-3-phosphate 3-phosphatidyltransferase, mitochondrial (PGS1)

References
PMID 16678169, PMID 21173190, PMID 22409430, PMID 16460752, PMID 24549054, PMID 7772607, PMID 14702039, PMID 17974005